Generated from BioCyc Pathway/Genome Database (AgileBioFoundry/synelcyc): peptidoglycan recycling I
Organism: an organism or community that the file does not name
6 reactions and 10 genes.

1. N-acetylmuramic acid L-alanine amidase, EC 3.5.1.28
   GlcNAc-1,6-anhMurNAc-L-Ala-gamma-D-Glu-DAP-D-Ala + H2O → N-acetyl-beta-D-glucosamine(anhydrous)-N-acetylmuramate + L-alanyl-gamma-D-glutamyl-meso-2,6-diaminopimeloyl-D-alanine  (CCO-CYTOSOL)
   Genes: (SYNPCC7942_0714) or (SYNPCC7942_1585) or (SYNPCC7942_2134) or (SYNPCC7942_2337) or (SYNPCC7942_2360)

2. RXN0-5226, EC 3.2.1.52
   N-acetyl-beta-D-glucosamine(anhydrous)-N-acetylmuramate + H2O → N-acetyl-beta-D-glucosamine + 1,6-anhydro-N-acetyl-beta-muramate  (CCO-CYTOSOL)
   Genes: SYNPCC7942_0354

3. ATP:1,6-anhydro-N-acetyl-beta-muramate 6-phosphotransferase, EC 2.7.1.170
   1,6-anhydro-N-acetyl-beta-muramate + ATP + H2O → H+ + N-acetyl-beta-muramate 6-phosphate + ADP  (CCO-CYTOSOL)
   Genes: SYNPCC7942_1093

4. MurNAc-6-P etherase, EC 4.2.1.126
   N-acetyl-beta-muramate 6-phosphate + H2O → N-acetyl-D-glucosamine 6-phosphate + (R)-lactate  (CCO-CYTOSOL)
   Genes: SYNPCC7942_2577

5. L-lysyl-D-alanine carboxypeptidase, EC 3.4.17.13
   L-alanyl-gamma-D-glutamyl-meso-2,6-diaminopimeloyl-D-alanine + H2O → L-alanyl-gamma-D-glutamyl-meso-diaminopimelate + D-alanine  (CCO-CYTOSOL)
   Genes: SYNPCC7942_1963

6. RXN0-2361, EC 6.3.2.45
   UDP-N-acetyl-alpha-D-muramate + L-alanyl-gamma-D-glutamyl-meso-diaminopimelate + ATP → H+ + UDP-N-acetyl-alpha-D-muramoyl-L-alanyl-gamma-D-glutamyl-meso-2,6-diaminopimelate + ADP + phosphate  (CCO-CYTOSOL)
   Genes: SYNPCC7942_1741